One subsystem of GCA_900106755.1 (dienerlab/2026_strain_course), a genome-scale metabolic model of an organism or community that the file does not name: 7 reactions and 8 genes.

reaction | equation | compartment | EC | gene rule | PMID
Glycolate:NAD+ oxidoreductase | NAD + Glycolate -> H+ + Glyoxalate + NADH | cytosol | 1.1.1.29 | FNNN01000003_1_161 | -
D-Glycerate:NAD+ 2-oxidoreductase | NAD + Glycerate <-> H+ + NADH + Hydroxypyruvate | cytosol | 1.1.1.81 | FNNN01000003_1_161 | -
ATP:(R)-glycerate 2-phosphotransferase | ATP + Glycerate -> H+ + ADP + 2-Phospho-D-glycerate | cytosol | 2.7.1.165 | FNNN01000013_1_38 | -
2-Phospho-D-glycerate 2,3-phosphomutase | 2-Phospho-D-glycerate <-> 3-Phosphoglycerate | cytosol | 5.4.2.12 | FNNN01000004_1_3 or FNNN01000007_1_40 or FNNN01000016_1_74 or FNNN01000024_1_63 | -
5,10-Methylenetetrahydrofolate:glycine hydroxymethyltransferase | H2O + Glycine + 5-10-Methylenetetrahydrofolate <-> L-Serine + Tetrahydrofolate | cytosol | 2.1.2.1 | FNNN01000012_1_43 | -
5,10-methylenetetrahydromethanopterin:glycine hydroxymethyltransferase | L-Serine + H4MPT -> H2O + Glycine + 5,10-Methylenetetrahydromethanopterin | cytosol | 2.1.2.1 | FNNN01000012_1_43 | - Closed in the default model.
glycine synthase | NAD + Glycine + Tetrahydrofolate -> CO2 + NADH + NH3 + 5-10-Methylenetetrahydrofolate | cytosol | 1.4.4.2 | FNNN01000003_1_102 | -

Subsystem: photorespiration II